One subsystem of bin45.mdl (vicru93/Community-scale-metabolic-modelling-in-AD), a genome-scale metabolic model of an organism or community that the file does not name: 10 reactions and 14 genes.
The model file names no subsystems; reactions are grouped by the subsystem or pathway that their identifiers have in BiGG, VMH, KEGG or MetaCyc, so a group may be only a fragment of its pathway.

1. UDP-N-acetylmuramoyl-L-alanyl-D-glutamate:(L)-meso-2,6-diaminoheptanedioate gamma-ligase (ADP-forming), EC 6.3.2.13
   ATP + meso-2,6-Diaminopimelate + UDP-N-acetylmuramoyl-L-alanyl-D-glutamate → ADP + Phosphate + H+ + UDP-N-acetylmuramoyl-L-alanyl-D-gamma-glutamyl-meso-2-6-diaminopimelate  (cytosol)
   Genes: bin45_IDBA_re-assembly_contigs.fa_assembly.RAST.CDS.904 and bin45_IDBA_re-assembly_contigs.fa_assembly.RAST.CDS.904_mRNA

2. UDP-N-acetylmuramoyl-L-alanyl-D-glutamyl-meso-2,6-diaminoheptanedioate:D-alanyl-D-alanine ligase(ADP-forming), EC 6.3.2.15, 6.3.2.10
   ATP + Ala-Ala + UDP-N-acetylmuramoyl-L-alanyl-D-gamma-glutamyl-meso-2-6-diaminopimelate → ADP + Phosphate + H+ + UDP-N-acetylmuramoyl-L-alanyl-D-glutamyl-6-carboxy-L-lysyl-D-alanyl- D-alanine  (cytosol)
   Genes: bin45_IDBA_re-assembly_contigs.fa_assembly.RAST.CDS.635_mRNA and bin45_IDBA_re-assembly_contigs.fa_assembly.RAST.CDS.635

3. meso-2,6-diaminoheptanedioate:NADP+ oxidoreductase (deaminating), EC 1.4.1.16
   H2O + NADP + meso-2,6-Diaminopimelate ⇌ NADPH + NH3 + H+ + L-2-Amino-6-oxopimelate  (cytosol)
   Genes: bin45_IDBA_re-assembly_contigs.fa_assembly.RAST.CDS.1663 and bin45_IDBA_re-assembly_contigs.fa_assembly.RAST.CDS.1663_mRNA

4. rxn03012, EC 3.5.99.-
   L-2-Amino-6-oxopimelate → H2O + H+ + tetrahydrodipicolinate  (cytosol)

5. 2,3,4,5-Tetrahydrodipicolinate:NADP+ oxidoreductase, EC 1.3.1.26
   NADP + tetrahydrodipicolinate ⇌ NADPH + H+ + Dihydrodipicolinate  (cytosol)
   Genes: bin45_IDBA_re-assembly_contigs.fa_assembly.RAST.CDS.153 and bin45_IDBA_re-assembly_contigs.fa_assembly.RAST.CDS.153_mRNA

6. 2,3,4,5-tetrahydrodipicolinate:NADP+ 4-oxidoreductase
   H2O + NADP + tetrahydrodipicolinate ⇌ NADPH + H+ + (2S,4S)-4-Hydroxy-2,3,4,5-tetrahydrodipicolinate  (cytosol)
   Genes: bin45_IDBA_re-assembly_contigs.fa_assembly.RAST.CDS.153 and bin45_IDBA_re-assembly_contigs.fa_assembly.RAST.CDS.153_mRNA

7. 2,3,4,5-tetrahydrodipicolinate:NAD+ 4-oxidoreductase, EC 1.17.1.8
   H2O + NAD + tetrahydrodipicolinate ⇌ NADH + H+ + (2S,4S)-4-Hydroxy-2,3,4,5-tetrahydrodipicolinate  (cytosol)
   Genes: bin45_IDBA_re-assembly_contigs.fa_assembly.RAST.CDS.153 and bin45_IDBA_re-assembly_contigs.fa_assembly.RAST.CDS.153_mRNA

8. meso-2,6-diaminoheptanedioate carboxy-lyase (L-lysine-forming), EC 4.1.1.20
   H+ + meso-2,6-Diaminopimelate → CO2 + L-Lysine  (cytosol)
   Genes: bin45_IDBA_re-assembly_contigs.fa_assembly.RAST.CDS.1018 and bin45_IDBA_re-assembly_contigs.fa_assembly.RAST.CDS.1018_mRNA

9. LL-2,6-diaminoheptanedioate:2-oxoglutarate aminotransferase, EC 2.6.1.83
   2-Oxoglutarate + LL-2,6-Diaminopimelate → H2O + L-Glutamate + H+ + tetrahydrodipicolinate  (cytosol)
   Genes: bin45_IDBA_re-assembly_contigs.fa_assembly.RAST.CDS.1462_mRNA and bin45_IDBA_re-assembly_contigs.fa_assembly.RAST.CDS.1462

10. L-aspartate-4-semialdehyde hydro-lyase [adding pyruvate and cyclizing; (2S,4S)-4-hydroxy-2,3,4,5-tetrahydrodipicolinate-forming], EC 4.3.3.7
   Pyruvate + L-Aspartate4-semialdehyde → H2O + H+ + (2S,4S)-4-Hydroxy-2,3,4,5-tetrahydrodipicolinate  (cytosol)
   Genes: bin45_IDBA_re-assembly_contigs.fa_assembly.RAST.CDS.152_mRNA and bin45_IDBA_re-assembly_contigs.fa_assembly.RAST.CDS.152

Subsystem: Lysine biosynthesis